Eucalyptus_grandis_SEED_model (dengxiao01/model_contorl): thioredoxin pathway
Organism: Eucalyptus grandis
3 reactions and 3 genes.
The model file names no subsystems; reactions are grouped by the subsystem or pathway that their identifiers have in BiGG, VMH, KEGG or MetaCyc, so a group may be only a fragment of its pathway.

reaction | equation | compartment | EC | gene rule | PMID
rxn27318_c0: NADPH thioredoxin reductase | NADPH + Ox-Thioredoxin -> NADP + H+ + Red-Thioredoxin | cytosol_0 | 1.8.1.9 | Eucgr.J02565.1 or Eucgr.J02562.1 or Eucgr.A02337.1 | -
rxn27318_d0: NADPH thioredoxin reductase d0 | NADPH + Ox-Thioredoxin -> NADP + H+ + Red-Thioredoxin | stroma_0 | 1.8.1.9 | Eucgr.J02565.1 or Eucgr.J02562.1 or Eucgr.A02337.1 | -
rxn27318_m0: NADPH thioredoxin reductase m0 | NADPH + Ox-Thioredoxin -> NADP + H+ + Red-Thioredoxin | mitochondria_0 | 1.8.1.9 | Eucgr.J02565.1 or Eucgr.J02562.1 or Eucgr.A02337.1 | -

Genes: Eucgr.J02565.1, Eucgr.J02562.1, Eucgr.A02337.1